De Novo Triacylglycerol Biosynthesis TG(20:3(8Z,11Z,14Z)/22:6(4Z,7Z,10Z,13Z,16Z,19Z)/22:2(13Z,16Z)) (PW162415)

Organism: Bos taurus
Category: Metabolic
Propagated by homology from PW036138

Description
A triglyceride (TG, triacylglycerol, TAG, or triacylglyceride) is an ester derived from glycerol and three fatty acids. Triglycerides are the main constituents of body fat in humans and other animals, as well as vegetable fat. They are also present in the blood to enable the bidirectional transference of adipose fat and blood glucose from the liver, and are a major component of human skin oils. (Wikipedia) De novo biosynthesis of triglycerides is also known as the phosphatidic acid pathway, and it is mainly associated with the liver and adipose tissue. All membrane-localized enzymes are coloured dark green in the image. First, dihydroxyacetone phosphate (or glycerone phosphate) from glycolysis is used by the cytosolic enzyme glycerol-3-phosphate dehydrogenase [NAD(+)] to synthesize sn-glycerol 3-phosphate. Second, the mitochondrial outer membrane enzyme glycerol-3-phosphate acyltransferase esterifies an acyl-group to the sn-1 position of sn-glycerol 3-phosphate to form 1-acyl-sn-glycerol 3-phosphate (lysophosphatidic acid or LPA). The next three steps are localized to the endoplasmic reticulum membrane. The enzyme 1-acyl-sn-glycerol-3-phosphate acyltransferase converts LPA into phosphatidic acid (1,2-diacyl-sn-glycerol 3-phosphate) by esterifying an acyl-group to the sn-2 position of the glycerol backbone. Next, magnesium-dependent phosphatidate phosphatase catalyzes the conversion of phosphatidic acid into diacylglycerol. Last, the enzyme diacylglycerol O-acyltransferase synthesizes triacylglycerol from diacylglycerol and a fatty acyl-CoA.

Reactions among these elements
1. Dihydroxyacetone phosphate + NADH => Glycerol 3-phosphate + NAD; catalysed by Glycerol-3-phosphate dehydrogenase [NAD(+)], cytoplasmic (GPD1)
2. Dihomo-γ-Linolenoyl-CoA + Glycerol 3-phosphate => Coenzyme A + LysoPA(20:3(8Z,11Z,14Z)/0:0); catalysed by Glycerol-3-phosphate acyltransferase (GNPAT)
3. LysoPA(20:3(8Z,11Z,14Z)/0:0) + Docosahexaenoyl-CoA => Coenzyme A + PA(20:3(8Z,11Z,14Z)/22:6(4Z,7Z,10Z,13Z,16Z,19Z)); catalysed by 1-Acyl-sn-glycerol-3-phosphate acyltransferase (AGPAT1)
4. PA(20:3(8Z,11Z,14Z)/22:6(4Z,7Z,10Z,13Z,16Z,19Z)) + Water => DG(20:3(8Z,11Z,14Z)/22:6(4Z,7Z,10Z,13Z,16Z,19Z)/0:0) + Phosphate; catalysed by Phosphatidate phosphatase
5. DG(20:3(8Z,11Z,14Z)/22:6(4Z,7Z,10Z,13Z,16Z,19Z)/0:0) + Docosadienoyl-CoA => TG(20:3(8Z,11Z,14Z)/22:6(4Z,7Z,10Z,13Z,16Z,19Z)/22:2(13Z,16Z)) + Coenzyme A; catalysed by Diacylglycerol O-acyltransferase

Proteins
Glycerol-3-phosphate dehydrogenase [NAD(+)], cytoplasmic (GPD1, Q5EA88)

Metabolites
Coenzyme A; DG(20:3(8Z,11Z,14Z)/22:6(4Z,7Z,10Z,13Z,16Z,19Z)/0:0); Dihomo-γ-Linolenoyl-CoA; Dihydroxyacetone phosphate; Docosadienoyl-CoA; Docosahexaenoyl-CoA; Glycerol 3-phosphate; Hydrogen Ion; LysoPA(20:3(8Z,11Z,14Z)/0:0); NAD; NADH; PA(20:3(8Z,11Z,14Z)/22:6(4Z,7Z,10Z,13Z,16Z,19Z)); Phosphate; TG(20:3(8Z,11Z,14Z)/22:6(4Z,7Z,10Z,13Z,16Z,19Z)/22:2(13Z,16Z)); Water